Bifidobacterium longum DJO10A (maitevs/proyecto_redes): Reactions with no subsystem
Organism: Bifidobacterium longum DJO10A
10 reactions and 8 genes.

- H2O + Formamidopyrimidine nucleoside triphosphate -> Formate + H+ + 2,5-Diaminopyrimidine nucleoside triphosphate in the cytosol. Formamidopyrimidine Nucleoside Triphosphate 7, 8-8, 9-Dihydrolase (EC 3.5.4.16), encoded by 6666666.58915.peg.1908.
- Isocitrate + NADP+ <-> H+ + Oxalosuccinate + NADPH in the cytosol. Isocitrate:NADP+ Oxidoreductase (Decarboxylating) Ec:1.1.1.42, encoded by 6666666.58915.peg.426.
- H+ + Oxalosuccinate -> 2-Oxoglutarate + CO2 in the cytosol. Oxalosuccinate:NADP+ Oxidoreductase (Decarboxylating) Ec:1.1.1.42, encoded by 6666666.58915.peg.426.
- ATP-energy + D-glycerate -> 3-Phospho-D-glycerate + ADP + H+ in the cytosol. ATP:(R)-Glycerate 3-Phosphotransferase Ec:2.7.1.31, encoded by 6666666.58915.peg.612.
- 0.0030965 10-Formyltetrahydrofolate + 0.0030965 2-Demethylmenaquinone 8 + 0.0030965 5-Methyltetrahydrofolate + 0.0030965 Acyl carrier protein + 0.025011 Peptidoglycan polymer (n subunits) + 0.0030965 Adenosylcobalamin + 0.42793 L-alanine + 0.0030965 S-Adenosyl-L-methionine + 0.2467 L-arginine + 0.20083 L-asparagine + 0.20083 L-aspartate + 40.1102 ATP-energy + 0.0030965 Calcium(2+) + 0.0030965 Chloride + 0.010648 Cardiolipin (tetraoctadecanoyl, n-C18:0) + 0.010648 Cardiolipin (14-methyl-hexadecanoyl, anteiso-C17) + 0.010648 Cardiolipin (15-methyl-hexadecanoyl, iso-C17) + 0.0030965 CoA + 0.0030965 Co2+ + 0.084104 CTP + 0.0030965 Cu2+ + 0.076146 L-cysteine + 0.016021 DATP + 0.016021 DCTP + 0.016021 DGTP + DNA replication + 0.016021 DTTP + 0.0030965 FAD + 0.0030965 Fe2+ + 0.0030965 Fe3+ + 0.21909 L-glutamine + 0.21909 L-glutamate + 0.50987 Glycine + 0.001806 Glycerol teichoic acid (n=45), linked, unsubstituted + 0.001806 Glycerol teichoic acid (n=45), linked,-D-ala substituted + 0.001806 Glycerol teichoic acid (n=45), linked, glucose substituted + 0.0030965 Reduced glutathione + 0.13541 GTP + 35.5403 H2O + 0.079264 L-histidine + 0.2418 L-isoleucine + 0.0030965 Potassium + 0.37539 L-leucine + 0.28544 L-lysine + 0.1278 L-methionine + 0.0030965 Magnesium (Mg2+) + 0.0030965 Mn2+ + 0.0030965 Menaquinone 8 + 0.0030965 NAD+ + 0.0030965 NADP+ + 0.010648 pe180 + 0.010648 peai17 + 0.010648 pei17 + 0.010648 pg180 + 0.010648 Phosphatidylglycerol (14-methyl-hexadecanoyl, anteiso-C17) + 0.010648 Phosphatidylglycerol (15-methyl-hexadecanoyl, iso-C17) + 0.15452 L-phenylalanine + 0.0030965 Protoheme + 0.18435 L-proline + Protein biosynthesis + 0.0030965 Putrescine + 0.0030965 Pyridoxal 5-phosphate + 0.0030965 Ubiquinone-8 + 0.0030965 Riboflavin + RNA transcription + 0.17946 L-serine + 0.0030965 Siroheme + 0.0030965 Sulfate + 0.0030965 Spermidine + 0.001885 Minor teichoic acid (acetylgalactosamine glucose phosphate, n=30) + 0.0030965 5,6,7,8-Tetrahydrofolate + 0.0030965 Thiamine diphosphate + 0.21107 L-threonine + 0.047202 L-tryptophan + 0.12068 L-tyrosine + 0.025011 Undecaprenyl diphosphate + 0.090832 UTP + 0.35223 L-valine + 0.0030965 Zinc -> 0.025011 Peptidoglycan polymer (n-1 subunits) + 40 ADP + 0.0030965 Apoprotein [Acyl Carrier Protein] + Produced biomass + 0.0030965 Cobinamide + 0.0030965 5,6-Dimethylbenzimidazole + 40 H+ + 39.9969 phosphate + 0.4846 Diphosphate in the cytosol. Biomass0, no gene assigned.
- R-6-Hydroxywarfarin Glucuronate + H2O -> R-6-Hydroxywarfarin + D-glucuronate + 2 H+ in the cytosol. R-6-Hydroxywarfarin Glucuronate beta-glucuronidase, encoded by 205913.11.408_56.peg.
- R-7-Hydroxy Warfarin Glucuronate + H2O -> R-7-Hydroxywarfarin + D-glucuronate + 2 H+ in the cytosol. R-7-Hydroxy Warfarin Glucuronate beta-glucuronidase, encoded by 205913.11.408_56.peg.
- R-8-Hydroxywarfarin Glucuronate + H2O -> R-8-Hydroxywarfarin + D-glucuronate + 2 H+ in the cytosol. R-8-Hydroxywarfarin Glucuronate beta-glucuronidase, encoded by 205913.11.408_56.peg.
- O-Acetyl-L-homoserine + Reduced thioredoxin + Thiosulfate(2-) <-> Acetate + H+ + L-homocysteine + Sulfite + Oxidized thioredoxin in the cytosol. O-Acetyl-L-homoserine acetate-lyase, encoded by (6666666.58915.peg.122 and 6666666.58915.peg.121) or 6666666.58915.peg.710.
- H2O + Peptide-L-methionine + Oxidized thioredoxin <-> Peptide-L-methionine (R)-S-oxide + Reduced thioredoxin in the cytosol. Peptide-methionine thioredoxin-disulfide S-oxidoreductase, encoded by 6666666.58915.peg.1410.

Genes: 6666666.58915.peg.1908, 6666666.58915.peg.122, 6666666.58915.peg.121, 6666666.58915.peg.710, 6666666.58915.peg.426, 6666666.58915.peg.612, 6666666.58915.peg.1410, 205913.11.408_56.peg